Cardiolipin Biosynthesis CL(14:0/14:0/14:1(9Z)/16:0) (SMP0096180, PW097203)

Organism: Drosophila melanogaster
Category: Metabolic

Description:
Cardiolipin (CL) is an important component of the inner mitochondrial membrane where it constitutes about 20% of the total lipid composition. It is essential for the optimal function of numerous enzymes that are involved in mitochondrial energy metabolism (Wikipedia). Cardiolipin biosynthesis occurs mainly in the mitochondria, but there also exists an alternative synthesis route for CDP-diacylglycerol that takes place in the endoplasmic reticulum. This second route may supplement this pathway. All membrane-localized enzymes are coloured dark green in the image. First, dihydroxyacetone phosphate (or glycerone phosphate) from glycolysis is used by the cytosolic enzyme glycerol-3-phosphate dehydrogenase [NAD(+)] to synthesize sn-glycerol 3-phosphate. Second, the mitochondrial outer membrane enzyme glycerol-3-phosphate acyltransferase esterifies an acyl-group to the sn-1 position of sn-glycerol 3-phosphate to form 1-acyl-sn-glycerol 3-phosphate (lysophosphatidic acid or LPA). Third, the enzyme 1-acyl-sn-glycerol-3-phosphate acyltransferase converts LPA into phosphatidic acid (PA or 1,2-diacyl-sn-glycerol 3-phosphate) by esterifying an acyl-group to the sn-2 position of the glycerol backbone. PA is then transferred to the inner mitochondrial membrane to continue cardiolipin synthesis. Fourth, magnesium-dependent phosphatidate cytidylyltransferase catalyzes the conversion of PA into CDP-diacylglycerol. Fifth, CDP-diacylglycerol--glycerol-3-phosphate 3-phosphatidyltransferase synthesizes phosphatidylglycerophosphate (PGP). Sixth, phosphatidylglycerophosphatase and protein-tyrosine phosphatase dephosphorylates PGP to form phosphatidylglycerol (PG). Last, cardiolipin synthase catalyzes the synthesis of cardiolipin by transferring a phosphatidyl group from a second CDP-diacylglycerol to PG. It requires a divalent metal cation cofactor.

Proteins:
Phosphatidate cytidylyltransferase (CdsA-RA, B6IDT4); BcDNA.GH07066 (mino, Q9Y137); 1-acyl-sn-glycerol-3-phosphate acyltransferase (Agpat1, Q9VYJ4); Glycerol-3-phosphate dehydrogenase [NAD(+)], cytoplasmic (Gpdh, Q9VML0); CDP-diacylglycerol--glycerol-3-phosphate 3-phosphatidyltransferase (PL D, Q9VE36); Phosphatidylglycerophosphatase and protein-tyrosine phosphatase 1 (PTPMT1, Q9VCI6); Probable cardiolipin synthase (CMP-forming) (CLS, Q9VBN4)

Metabolites:
CDP-DG(14:0/14:0); CDP-DG(14:1(9Z)/16:0); CL(14:0/14:0/14:1(9Z)/16:0); Coenzyme A; Cytidine monophosphate; Cytidine triphosphate; Dihydroxyacetone phosphate; Glycerol 3-phosphate; Hydrogen Ion; LPA(14:0/0:0); NAD; NADH; PA(14:0/14:0); PG(14:0/14:0); PGP(14:0/14:0); Phosphate; Pyrophosphate; Tetradecanoyl-CoA; Water

Reactions and transport:
1. NADH + Dihydroxyacetone phosphate + Hydrogen Ion => NAD + Glycerol 3-phosphate; catalysed by Glycerol-3-phosphate dehydrogenase [NAD(+)], cytoplasmic (Gpdh)
2. Tetradecanoyl-CoA + Glycerol 3-phosphate => Coenzyme A + LPA(14:0/0:0); catalysed by BcDNA.GH07066 (mino)
3. LPA(14:0/0:0) + Tetradecanoyl-CoA => Coenzyme A + PA(14:0/14:0); catalysed by 1-acyl-sn-glycerol-3-phosphate acyltransferase (Agpat1)
4. Transport: PA(14:0/14:0) [Mitochondrial Outer Membrane] => PA(14:0/14:0) [Mitochondrial Inner Membrane]
5. PA(14:0/14:0) + Cytidine triphosphate => CDP-DG(14:0/14:0) + Pyrophosphate; catalysed by Phosphatidate cytidylyltransferase (CdsA-RA); EC 2.7.7.41
6. CDP-DG(14:0/14:0) + Glycerol 3-phosphate => Cytidine monophosphate + PGP(14:0/14:0); catalysed by CDP-diacylglycerol--glycerol-3-phosphate 3-phosphatidyltransferase (PL D); EC 2.7.8.5
7. Water + PGP(14:0/14:0) => PG(14:0/14:0) + Phosphate; catalysed by Phosphatidylglycerophosphatase and protein-tyrosine phosphatase 1 (PTPMT1)
8. PG(14:0/14:0) + CDP-DG(14:1(9Z)/16:0) => Cytidine monophosphate + CL(14:0/14:0/14:1(9Z)/16:0); catalysed by Probable cardiolipin synthase (CMP-forming) (CLS)

Linked pathways:
Glycolysis via Dihydroxyacetone phosphate